Metabolic pathways - Francisella sp. MA067296 (part 4 of 5)
KEGG pathway frm01100
Organism: Francisella sp. MA067296 (Prokaryotes > Bacteria > other Gammaproteobacteria > Francisella)
The steps and any description are KEGG's general ones. This genome's genes are matched to them by orthology.

Further reactions:
  Demethylmenaquinol <=> Menaquinol. Demethylmenaquinol + S-Adenosyl-L-methionine <=> Menaquinol + S-Adenosyl-L-homocysteine (R09736, EC 2.1.1.163). Catalysed by demethylmenaquinone methyltransferase / 2-methoxy-6-polyprenyl-1,4-benzoquinol methylase: BBG19_1338.
  meso-2,6-Diaminoheptanedioate <=> L-Lysine. meso-2,6-Diaminoheptanedioate <=> L-Lysine + CO2 (R00451, EC 4.1.1.20). Catalysed by diaminopimelate decarboxylase: BBG19_1505.
  3-Oxoadipyl-CoA <=> Succinyl-CoA. Succinyl-CoA + Acetyl-CoA <=> CoA + 3-Oxoadipyl-CoA (R00829, EC 2.3.1.16). Catalysed by acetyl-CoA acyltransferase: BBG19_0340.
  Coproporphyrin III <=> Fe-coproporphyrin III. Fe-coproporphyrin III + 2 H+ <=> Coproporphyrin III + Fe2+ (R11329, EC 4.99.1.9). Catalysed by protoporphyrin/coproporphyrin ferrochelatase: BBG19_1060.
  (Z)-But-2-ene-1,2,3-tricarboxylate <=> (2S,3R)-3-Hydroxybutane-1,2,3-tricarboxylate. (2S,3R)-3-Hydroxybutane-1,2,3-tricarboxylate <=> (Z)-But-2-ene-1,2,3-tricarboxylate + H2O (R04425, EC 4.2.1.99). Catalysed by aconitate hydratase A / 2-methylisocitrate dehydratase: BBG19_1585.
  L-Leucine <=> 4-Methyl-2-oxopentanoate. L-Leucine + 2-Oxoglutarate <=> 4-Methyl-2-oxopentanoate + L-Glutamate (R01090, EC 2.6.1.42). Catalysed by branched-chain amino acid aminotransferase: BBG19_0029.
  Oxaloacetate <=> L-Aspartate. L-Aspartate + 2-Oxoglutarate <=> Oxaloacetate + L-Glutamate (R00355, EC 2.6.1.1). Catalysed by aspartate aminotransferase: BBG19_1091, BBG19_1382.
  Anthraniloyl-CoA <=> 2-Methylquinolin-4-ol. Anthraniloyl-CoA + 2 Malonyl-CoA <=> 2-Methylquinolin-4-ol + 3 CO2 + 3 CoA (R12049, EC 2.3.1.-). Catalysed by acyl carrier protein: BBG19_0452.
  Indoleglycerol phosphate <=> Indole. Indoleglycerol phosphate <=> Indole + D-Glyceraldehyde 3-phosphate (R02340, EC 4.2.1.20). Catalysed by tryptophan synthase alpha chain: BBG19_1680; tryptophan synthase beta chain: BBG19_1679.
  Acetate <=> Acetyl-CoA. ATP + Acetate + CoA <=> AMP + Diphosphate + Acetyl-CoA (R00235, EC 6.2.1.1). Catalysed by acetyl-CoA synthetase: BBG19_0981.
  2-Oxo-3-hydroxy-4-phosphobutanoate <=> O-Phospho-4-hydroxy-L-threonine. O-Phospho-4-hydroxy-L-threonine + 2-Oxoglutarate <=> 2-Oxo-3-hydroxy-4-phosphobutanoate + L-Glutamate (R05085, EC 2.6.1.52). Catalysed by phosphoserine aminotransferase: BBG19_0755.
  L-Lysine <=> Cadaverine. L-Lysine <=> Cadaverine + CO2 (R00462, EC 4.1.1.18). Catalysed by lysine decarboxylase: BBG19_1293.
  Adenosine <=> Inosine. Adenosine + H2O <=> Inosine + Ammonia (R01560, EC 3.5.4.4). Catalysed by purine-nucleoside/S-methyl-5'-thioadenosine phosphorylase / adenosine deaminase: BBG19_0687.
  Inosine <=> Hypoxanthine. Inosine + Orthophosphate <=> Hypoxanthine + alpha-D-Ribose 1-phosphate (R01863, EC 2.4.2.1). Catalysed by purine-nucleoside phosphorylase: BBG19_1162; purine-nucleoside/S-methyl-5'-thioadenosine phosphorylase / adenosine deaminase: BBG19_0687.
  Thiamin monophosphate <=> Thiamine. Thiamin monophosphate + H2O <=> Thiamine + Orthophosphate (R02135, EC 3.1.3.100). Catalysed by ribosome biogenesis GTPase / thiamine phosphate phosphatase: BBG19_1223.
  Thiamine <=> Thiamin diphosphate. ATP + Thiamine <=> AMP + Thiamin diphosphate (R00619, EC 2.7.6.2). Catalysed by thiamine pyrophosphokinase: BBG19_1169.
  UDP-N-acetyl-alpha-D-glucosamine <=> UDP-2-acetamido-4-dehydro-2,6-dideoxyglucose. UDP-N-acetyl-alpha-D-glucosamine <=> UDP-2-acetamido-4-dehydro-2,6-dideoxyglucose + H2O (R10266, EC 4.2.1.135). Catalysed by UDP-N-acetylglucosamine 4,6-dehydratase: BBG19_0349.
  S-Adenosyl-L-homocysteine <=> S-Ribosyl-L-homocysteine. S-Adenosyl-L-homocysteine + H2O <=> S-Ribosyl-L-homocysteine + Adenine (R00194, EC 3.2.2.9). Catalysed by adenosylhomocysteine/aminodeoxyfutalosine nucleosidase: BBG19_1305.
  (2R)-3-Sulfolactate <=> 3-Sulfopyruvate. (2R)-3-Sulfolactate + NAD+ <=> 3-Sulfopyruvate + NADH + H+ (R07136, EC 1.1.1.37). Catalysed by malate dehydrogenase: BBG19_0732.
  Sedoheptulose 7-phosphate <=> D-glycero-beta-D-manno-Heptose 7-phosphate (R05645, EC 5.3.1.28). Catalysed by D-sedoheptulose 7-phosphate isomerase: BBG19_0072.
  Acetoacetate <=> (R)-3-Hydroxybutanoate. (R)-3-Hydroxybutanoate + NAD+ <=> Acetoacetate + NADH + H+ (R01361, EC 1.1.1.30). Catalysed by 3-hydroxybutyrate dehydrogenase: BBG19_0834.
  Acetoacetate <=> Acetone. Acetoacetate <=> Acetone + CO2 (R01366, EC 4.1.1.4). Catalysed by acetoacetate decarboxylase: BBG19_0835.
  6-Amino-6-deoxyfutalosine <=> Dehypoxanthine futalosine. 6-Amino-6-deoxyfutalosine + H2O <=> Dehypoxanthine futalosine + Adenine (R10668, EC 3.2.2.30). Catalysed by adenosylhomocysteine/aminodeoxyfutalosine nucleosidase: BBG19_1305.
  L-Serine <=> Pyruvate. L-Serine <=> Pyruvate + Ammonia (R00220, EC 4.3.1.17). Catalysed by L-serine dehydratase: BBG19_1141.
  1D-myo-Inositol 3-phosphate <=> myo-Inositol. 1D-myo-Inositol 3-phosphate + H2O <=> myo-Inositol + Orthophosphate (R01187, EC 3.1.3.25). Catalysed by myo-inositol-1(or 4)-monophosphatase: BBG19_0446.
  (S)-1-Pyrroline-5-carboxylate <=> L-Proline. L-Proline + NADP+ <=> (S)-1-Pyrroline-5-carboxylate + NADPH + H+ (R01251, EC 1.5.1.2). Catalysed by pyrroline-5-carboxylate reductase: BBG19_0318.
  Sulfate <=> Adenylyl sulfate. ATP + Sulfate <=> Diphosphate + Adenylyl sulfate (R00529, EC 2.7.7.4). Catalysed by sulfate adenylyltransferase subunit 1: BBG19_0960; sulfate adenylyltransferase subunit 2: BBG19_0962.
  Adenylyl sulfate <=> 3'-Phosphoadenylyl sulfate. ATP + Adenylyl sulfate <=> ADP + 3'-Phosphoadenylyl sulfate (R00509, EC 2.7.1.25). Catalysed by adenylylsulfate kinase: BBG19_0959.
  1-Acyl-sn-glycerol 3-phosphate <=> Phosphatidate. Phosphatidate + CoA <=> 1-Acyl-sn-glycerol 3-phosphate + Acyl-CoA (R02241, EC 2.3.1.51). Catalysed by 1-acyl-sn-glycerol-3-phosphate acyltransferase: BBG19_1735, BBG19_1736.
  (S)-1-Pyrroline-5-carboxylate <=> L-Proline. L-Proline + NAD+ <=> (S)-1-Pyrroline-5-carboxylate + NADH + H+ (R01248, EC 1.5.1.2). Catalysed by pyrroline-5-carboxylate reductase: BBG19_0318.
  Sedoheptulose 7-phosphate <=> D-glycero-alpha-D-manno-Heptose 7-phosphate (R09769, EC 5.3.1.28). Catalysed by D-sedoheptulose 7-phosphate isomerase: BBG19_0072.
  1,6-Anhydro-N-acetyl-beta-muramate <=> N-Acetylmuramic acid 6-phosphate. ATP + 1,6-Anhydro-N-acetyl-beta-muramate + H2O <=> ADP + N-Acetylmuramic acid 6-phosphate (R12755, EC 2.7.1.170). Catalysed by anhydro-N-acetylmuramic acid kinase: BBG19_0467.
  Succinate semialdehyde <=> Succinate. Succinate semialdehyde + NAD+ + H2O <=> Succinate + NADH + H+ (R00713, EC 1.2.1.16). Catalysed by succinate-semialdehyde dehydrogenase / glutarate-semialdehyde dehydrogenase: BBG19_0095.
  Succinate semialdehyde <=> Succinate. Succinate semialdehyde + NADP+ + H2O <=> Succinate + NADPH + H+ (R00714, EC 1.2.1.16, 1.2.1.79). Catalysed by succinate-semialdehyde dehydrogenase / glutarate-semialdehyde dehydrogenase: BBG19_0095.
  Fe-coproporphyrin III <=> Heme. Fe-coproporphyrin III + 2 S-Adenosyl-L-methionine <=> Heme + 2 CO2 + 2 5'-Deoxyadenosine + 2 L-Methionine (R12002, EC 1.3.98.6). Catalysed by AdoMet-dependent heme synthase: BBG19_0921.
  L-Arogenate <=> L-Phenylalanine. L-Arogenate <=> L-Phenylalanine + H2O + CO2 (R00691, EC 4.2.1.51, 4.2.1.91). Catalysed by cyclohexadienyl dehydratase: BBG19_0166; prephenate dehydratase: BBG19_1143.
  Hexadecanoic acid <=> Palmitoyl-CoA. ATP + Hexadecanoic acid + CoA <=> AMP + Palmitoyl-CoA + Diphosphate (R01280, EC 6.2.1.3). Catalysed by long-chain-fatty-acid---CoA ligase: BBG19_0343, BBG19_0545.
  Ubiquinone + NADH + H+ => Ubiquinol + NAD+. Ubiquinone + NADH + H+ + 4 H+ <=> Ubiquinol + NAD+ + 4 H+ (R11945, EC 7.1.1.2). Catalysed by NADH-quinone oxidoreductase subunit A: BBG19_1641; NADH-quinone oxidoreductase subunit B: BBG19_1640; NADH-quinone oxidoreductase subunit C: BBG19_1639; NADH-quinone oxidoreductase subunit D: BBG19_1638; NADH-quinone oxidoreductase subunit E: BBG19_1637; NADH-quinone oxidoreductase subunit F: BBG19_1636; NADH-quinone oxidoreductase subunit G: BBG19_1635; NADH-quinone oxidoreductase subunit H: BBG19_1634; NADH-quinone oxidoreductase subunit I: BBG19_1633; NADH-quinone oxidoreductase subunit J: BBG19_1632; NADH-quinone oxidoreductase subunit K: BBG19_1631; NADH-quinone oxidoreductase subunit L: BBG19_1630; NADH-quinone oxidoreductase subunit M: BBG19_1629; NADH-quinone oxidoreductase subunit N: BBG19_1628.
  D-Ribose 5-phosphate <=> 5-Phospho-alpha-D-ribose 1-diphosphate. ATP + D-Ribose 5-phosphate <=> AMP + 5-Phospho-alpha-D-ribose 1-diphosphate (R01049, EC 2.7.6.1). Catalysed by ribose-phosphate pyrophosphokinase: BBG19_1024.
  2-Oxoadipate <=> Glutaryl-CoA. 2-Oxoadipate + CoA + NAD+ <=> Glutaryl-CoA + CO2 + NADH + H+ (R01933, EC 1.2.1.-). Catalysed by dihydrolipoyl dehydrogenase: BBG19_0291; 2-oxoglutarate dehydrogenase E2 component (dihydrolipoamide succinyltransferase): BBG19_1595.
  Malonyl-[acyl-carrier protein] + Hexadecanoyl-[acp] <=> 3-Oxostearoyl-[acp]. Hexadecanoyl-[acp] + Malonyl-[acyl-carrier protein] <=> 3-Oxostearoyl-[acp] + Acyl-carrier protein + CO2 (R07762, EC 2.3.1.179). Catalysed by 3-oxoacyl-[acyl-carrier-protein] synthase II: BBG19_0451.
  3-Oxostearoyl-[acp] <=> (3R)-3-Hydroxyoctadecanoyl-[acyl-carrier protein]. 3-Oxostearoyl-[acp] + NADPH + H+ <=> (3R)-3-Hydroxyoctadecanoyl-[acyl-carrier protein] + NADP+ (R07763, EC 1.1.1.100). Catalysed by 3-oxoacyl-[acyl-carrier protein] reductase: BBG19_0453.
  (3R)-3-Hydroxyoctadecanoyl-[acyl-carrier protein] <=> (2E)-Octadecenoyl-[acp]. (3R)-3-Hydroxyoctadecanoyl-[acyl-carrier protein] <=> (2E)-Octadecenoyl-[acp] + H2O (R07764, EC 2.3.1.-, 4.2.1.-). Catalysed by 3-hydroxyacyl-[acyl-carrier-protein] dehydratase: BBG19_0307.
  (2E)-Octadecenoyl-[acp] <=> Octadecanoyl-[acyl-carrier protein]. (2E)-Octadecenoyl-[acp] + NADH + H+ <=> Octadecanoyl-[acyl-carrier protein] + NAD+ (R07765, EC 1.3.1.9). Catalysed by enoyl-[acyl-carrier protein] reductase I: BBG19_0591.
  Octanoic acid <=> [Lipoyl-carrier protein E2]-N6-octanoyl-L-lysine. ATP + Octanoic acid + Lipoyl-carrier protein E2 <=> [Lipoyl-carrier protein E2]-N6-octanoyl-L-lysine + AMP + Diphosphate (R12429, EC 6.3.1.20). Catalysed by lipoate---protein ligase: BBG19_1009.
  Retinol <=> Retinal. Retinol + NAD+ <=> Retinal + NADH + H+ (R02124, EC 1.1.1.1). Catalysed by S-(hydroxymethyl)glutathione dehydrogenase / alcohol dehydrogenase: BBG19_1383; alcohol dehydrogenase, propanol-preferring: BBG19_0914.
  CoA <=> Acyl-carrier protein. CoA + Apo-[acyl-carrier protein] <=> Adenosine 3',5'-bisphosphate + Acyl-carrier protein (R01625, EC 2.7.8.-). Catalysed by 4'-phosphopantetheinyl transferase: BBG19_0986, BBG19_1655.
  Propanoyl-CoA <=> Propanoyl phosphate. Propanoyl-CoA + Orthophosphate <=> Propanoyl phosphate + CoA (R00921, EC 2.3.1.8). Catalysed by phosphate acetyltransferase: BBG19_0094.
  Propanoyl-CoA <=> 2-Methylacetoacetyl-CoA. Propanoyl-CoA + Acetyl-CoA <=> CoA + 2-Methylacetoacetyl-CoA (R00927, EC 2.3.1.16). Catalysed by acetyl-CoA acyltransferase: BBG19_0340.
  L-Glutamate <=> L-Glutamine. L-Glutamine + H2O <=> L-Glutamate + Ammonia (R00256, EC 3.5.1.2, 6.3.5.5). Catalysed by glutaminase: BBG19_0147; carbamoyl-phosphate synthase large subunit: BBG19_0011; carbamoyl-phosphate synthase small subunit: BBG19_0012.
  2-Oxoglutaramate <=> 2-Oxoglutarate. 2-Oxoglutaramate + H2O <=> 2-Oxoglutarate + Ammonia (R00269, EC 3.5.1.3). Catalysed by omega-amidase: BBG19_0412.
  L-Glutamate <=> D-Glutamate (R00260, EC 5.1.1.3). Catalysed by glutamate racemase: BBG19_0650.
  L-Glutamate <=> (S)-1-Pyrroline-5-carboxylate. (S)-1-Pyrroline-5-carboxylate + NAD+ + 2 H2O <=> L-Glutamate + NADH + H+ (R00707, EC 1.2.1.88). Catalysed by RHH-type transcriptional regulator, proline utilization regulon repressor / proline dehydrogenase / delta 1-pyrroline-5-carboxylate dehydrogenase: BBG19_1077.
  (4R)-4-Hydroxy-2-oxoglutarate <=> L-erythro-4-Hydroxyglutamate. L-erythro-4-Hydroxyglutamate + 2-Oxoglutarate <=> (4R)-4-Hydroxy-2-oxoglutarate + L-Glutamate (R05052, EC 2.6.1.1). Catalysed by aspartate aminotransferase: BBG19_1091, BBG19_1382.
  L-erythro-4-Hydroxyglutamate <=> L-1-Pyrroline-3-hydroxy-5-carboxylate. L-1-Pyrroline-3-hydroxy-5-carboxylate + NAD+ + 2 H2O <=> L-erythro-4-Hydroxyglutamate + NADH + H+ (R04444, EC 1.2.1.88). Catalysed by RHH-type transcriptional regulator, proline utilization regulon repressor / proline dehydrogenase / delta 1-pyrroline-5-carboxylate dehydrogenase: BBG19_1077.
  L-erythro-4-Hydroxyglutamate <=> L-1-Pyrroline-3-hydroxy-5-carboxylate. L-1-Pyrroline-3-hydroxy-5-carboxylate + NADP+ + 2 H2O <=> L-erythro-4-Hydroxyglutamate + NADPH + H+ (R04445, EC 1.2.1.88). Catalysed by RHH-type transcriptional regulator, proline utilization regulon repressor / proline dehydrogenase / delta 1-pyrroline-5-carboxylate dehydrogenase: BBG19_1077.
  L-erythro-4-Hydroxyglutamate <=> L-4-Hydroxyglutamate semialdehyde. L-erythro-4-Hydroxyglutamate + NADH + H+ <=> L-4-Hydroxyglutamate semialdehyde + NAD+ + H2O (R05051, EC 1.2.1.88). Catalysed by RHH-type transcriptional regulator, proline utilization regulon repressor / proline dehydrogenase / delta 1-pyrroline-5-carboxylate dehydrogenase: BBG19_1077.
  Pyridoxine <=> Pyridoxine phosphate. ATP + Pyridoxine <=> ADP + Pyridoxine phosphate (R01909, EC 2.7.1.35). Catalysed by pyridoxine kinase: BBG19_0184.
  Glycine <=> L-2-Amino-3-oxobutanoic acid. Acetyl-CoA + Glycine <=> CoA + L-2-Amino-3-oxobutanoic acid (R00371, EC 2.3.1.29). Catalysed by glycine C-acetyltransferase: BBG19_0537.
  L-Threonine <=> L-2-Amino-3-oxobutanoic acid. L-Threonine + NAD+ <=> L-2-Amino-3-oxobutanoic acid + NADH + H+ (R01465, EC 1.1.1.103). Catalysed by threonine 3-dehydrogenase: BBG19_0536.
  Pyruvate <=> (S)-Lactate. (S)-Lactate + 2 Ferricytochrome c <=> Pyruvate + 2 Ferrocytochrome c + 2 H+ (R00196, EC 1.1.2.3). Catalysed by L-lactate dehydrogenase (cytochrome): BBG19_1004.
  Acetate <=> Acetyl adenylate. ATP + Acetate <=> Diphosphate + Acetyl adenylate (R00316, EC 6.2.1.1). Catalysed by acetyl-CoA synthetase: BBG19_0981.
  Acetyl adenylate <=> Acetyl-CoA. Acetyl adenylate + CoA <=> AMP + Acetyl-CoA (R00236, EC 6.2.1.1). Catalysed by acetyl-CoA synthetase: BBG19_0981.
  Pyruvate <=> Acetyl-CoA. Pyruvate + CoA + NAD+ <=> Acetyl-CoA + CO2 + NADH + H+ (R00209, EC 1.2.1.104). Catalysed by pyruvate dehydrogenase E1 component: BBG19_0289; dihydrolipoyl dehydrogenase: BBG19_0291; pyruvate dehydrogenase E2 component (dihydrolipoyllysine-residue acetyltransferase): BBG19_0290.
  Pyruvate <=> (R)-Lactate. (R)-Lactate + Acceptor <=> Pyruvate + Reduced acceptor (R00297, EC 1.1.99.6). Catalysed by D-lactate dehydrogenase: BBG19_1088.
  Pyruvate <=> (R)-Lactate. (R)-Lactate + NAD+ <=> Pyruvate + NADH + H+ (R00704, EC 1.1.1.28). Catalysed by D-lactate dehydrogenase: BBG19_1712.
  L-Cysteate <=> 3-Sulfopyruvate. L-Cysteate + 2-Oxoglutarate <=> 3-Sulfopyruvate + L-Glutamate (R02433, EC 2.6.1.1). Catalysed by aspartate aminotransferase: BBG19_1091, BBG19_1382.
  D-Alanine <=> D-Alanyl-D-alanine. ATP + 2 D-Alanine <=> ADP + Orthophosphate + D-Alanyl-D-alanine (R01150, EC 6.3.2.4). Catalysed by D-alanine-D-alanine ligase: BBG19_0125.
  Pyruvate <=> Mercaptopyruvate. Mercaptopyruvate + Thioredoxin <=> Hydrogen sulfide + Pyruvate + Thioredoxin disulfide (R03105, EC 2.8.1.2). Catalysed by thiosulfate/3-mercaptopyruvate sulfurtransferase: BBG19_0088.
  3-Sulfinylpyruvate <=> 3-Sulfino-L-alanine. 3-Sulfino-L-alanine + 2-Oxoglutarate <=> 3-Sulfinylpyruvate + L-Glutamate (R02619, EC 2.6.1.1). Catalysed by aspartate aminotransferase: BBG19_1091, BBG19_1382.
  L-Cysteine + [Enzyme]-cysteine <=> [Enzyme]-S-sulfanylcysteine. [Enzyme]-cysteine + L-Cysteine <=> [Enzyme]-S-sulfanylcysteine + L-Alanine (R07460, EC 2.8.1.7). Catalysed by cysteine desulfurase: BBG19_0570.
  Mercaptopyruvate <=> L-Cysteine. L-Cysteine + 2-Oxoglutarate <=> Mercaptopyruvate + Glutamate (R00896, EC 2.6.1.1). Catalysed by aspartate aminotransferase: BBG19_1091, BBG19_1382.
  Methylglyoxal <=> Hydroxyacetone. Methylglyoxal + NADPH + H+ <=> Hydroxyacetone + NADP+ (R02528, EC 1.1.1.-). Catalysed by NADP-dependent alcohol dehydrogenase: BBG19_1001.
  Phosphoenolpyruvate <=> Pyruvate. Nucleoside triphosphate + Pyruvate <=> NDP + Phosphoenolpyruvate (R02320, EC 2.7.1.40). Catalysed by pyruvate kinase: BBG19_0462.
  Oxaloacetate <=> L-Aspartate. L-Aspartate + H2O + Oxygen <=> Oxaloacetate + Ammonia + Hydrogen peroxide (R00357, EC 1.4.3.16). Catalysed by L-aspartate oxidase: BBG19_0939.
  2-Oxoglutarate <=> Succinyl-CoA. 2-Oxoglutarate + CoA + NAD+ <=> Succinyl-CoA + CO2 + NADH + H+ (R08549, EC 1.2.1.105). Catalysed by 2-oxoglutarate dehydrogenase E1 component: BBG19_1596; dihydrolipoyl dehydrogenase: BBG19_0291; 2-oxoglutarate dehydrogenase E2 component (dihydrolipoamide succinyltransferase): BBG19_1595.
  D-Glutamate <=> D-Glutamine. D-Glutamine + H2O <=> D-Glutamate + Ammonia (R01579, EC 3.5.1.2). Catalysed by glutaminase: BBG19_0147.
  Itaconate <=> Itaconyl-CoA. ATP + Itaconate + CoA <=> ADP + Orthophosphate + Itaconyl-CoA (R02404, EC 6.2.1.5). Catalysed by succinyl-CoA synthetase alpha subunit: BBG19_1208; succinyl-CoA synthetase beta subunit: BBG19_1209.
  GTP <=> Guanosine 3'-diphosphate 5'-triphosphate. ATP + GTP <=> AMP + Guanosine 3'-diphosphate 5'-triphosphate (R00429, EC 2.7.6.5). Catalysed by GTP pyrophosphokinase: BBG19_0265; GTP diphosphokinase / guanosine-3',5'-bis(diphosphate) 3'-diphosphatase: BBG19_0624.
  Guanosine 3'-diphosphate 5'-triphosphate <=> Guanosine 3',5'-bis(diphosphate). Guanosine 3'-diphosphate 5'-triphosphate + H2O <=> Guanosine 3',5'-bis(diphosphate) + Orthophosphate (R03409, EC 3.6.1.11, 3.6.1.40). Catalysed by exopolyphosphatase / guanosine-5'-triphosphate,3'-diphosphate pyrophosphatase: BBG19_0386.
  Guanosine 3',5'-bis(diphosphate) <=> GDP. Guanosine 3',5'-bis(diphosphate) + H2O <=> GDP + Diphosphate (R00336, EC 3.1.7.2). Catalysed by GTP diphosphokinase / guanosine-3',5'-bis(diphosphate) 3'-diphosphatase: BBG19_0624.
  GDP <=> GTP. GTP + Pyruvate <=> GDP + Phosphoenolpyruvate (R00430, EC 2.7.1.40). Catalysed by pyruvate kinase: BBG19_0462.
  Guanine <=> GMP. GMP + Diphosphate <=> Guanine + 5-Phospho-alpha-D-ribose 1-diphosphate (R01229, EC 2.4.2.8). Catalysed by hypoxanthine phosphoribosyltransferase: BBG19_0154.
  Xanthine <=> Xanthosine 5'-phosphate. Xanthosine 5'-phosphate + Diphosphate <=> Xanthine + 5-Phospho-alpha-D-ribose 1-diphosphate (R02142, EC 2.4.2.8). Catalysed by hypoxanthine phosphoribosyltransferase: BBG19_0154.
  Xanthosine <=> Xanthine. Xanthosine + Orthophosphate <=> Xanthine + alpha-D-Ribose 1-phosphate (R02297, EC 2.4.2.1). Catalysed by purine-nucleoside phosphorylase: BBG19_1162.
  dGTP <=> dGMP. dGTP + H2O <=> dGMP + Diphosphate (R01855, EC 3.6.1.-). Catalysed by XTP/dITP diphosphohydrolase: BBG19_0317.
  dGTP <=> Deoxyguanosine. dGTP + H2O <=> Deoxyguanosine + Triphosphate (R01856, EC 3.1.5.1). Catalysed by dGTPase: BBG19_1202.
  Deoxyguanosine <=> Guanine. Deoxyguanosine + Orthophosphate <=> Guanine + 2-Deoxy-D-ribose 1-phosphate (R01969, EC 2.4.2.1). Catalysed by purine-nucleoside phosphorylase: BBG19_1162.
  Dihydrofolate <=> Folate. Dihydrofolate + NAD+ <=> Folate + NADH + H+ (R02235, EC 1.5.1.3). Catalysed by dihydrofolate reductase: BBG19_0206.
  Folate <=> Tetrahydrofolate. Tetrahydrofolate + 2 NAD+ <=> Folate + 2 NADH + 2 H+ (R00937, EC 1.5.1.3). Catalysed by dihydrofolate reductase: BBG19_0206.
  Folinic acid <=> 5,10-Methenyltetrahydrofolate. ATP + Folinic acid + H+ <=> ADP + Orthophosphate + 5,10-Methenyltetrahydrofolate (R02301, EC 6.3.3.2). Catalysed by 5-formyltetrahydrofolate cyclo-ligase: BBG19_0576.
  Tetrahydrofolate <=> 10-Formyltetrahydrofolate. L-Methionyl-tRNA + 10-Formyltetrahydrofolate <=> Tetrahydrofolate + N-Formylmethionyl-tRNA (R03940, EC 2.1.2.9). Catalysed by methionyl-tRNA formyltransferase: BBG19_0828.
  Tetrahydrofolate <=> 5,10-Methenyltetrahydrofolate. 5'-Phosphoribosylglycinamide + 5,10-Methenyltetrahydrofolate + H2O <=> 5'-Phosphoribosyl-N-formylglycinamide + Tetrahydrofolate (R04326, EC 2.1.2.2). Catalysed by phosphoribosylglycinamide formyltransferase 1: BBG19_1373.
  Folate <=> Tetrahydrofolate. Tetrahydrofolate + 2 NADP+ <=> Folate + 2 NADPH + 2 H+ (R00940, EC 1.5.1.3). Catalysed by dihydrofolate reductase: BBG19_0206.
  Dihydrofolate <=> Folate. Dihydrofolate + NADP+ <=> Folate + NADPH + H+ (R02236, EC 1.5.1.3). Catalysed by dihydrofolate reductase: BBG19_0206.
  Thiosulfate <=> Sulfite. Thiosulfate + Cyanide ion <=> Sulfite + Thiocyanate (R01931, EC 2.8.1.1). Catalysed by thiosulfate/3-mercaptopyruvate sulfurtransferase: BBG19_0088.
  P1,P4-Bis(5'-adenosyl)tetraphosphate <=> ADP. P1,P4-Bis(5'-adenosyl)tetraphosphate + H2O <=> 2 ADP (R00125, EC 3.6.1.41). Catalysed by bis(5'-nucleosyl)-tetraphosphatase (symmetrical): BBG19_1235.
  Adenosine <=> Adenine. Adenosine + Orthophosphate <=> Adenine + alpha-D-Ribose 1-phosphate (R01561, EC 2.4.2.1). Catalysed by purine-nucleoside phosphorylase: BBG19_1162; purine-nucleoside/S-methyl-5'-thioadenosine phosphorylase / adenosine deaminase: BBG19_0687.
  AMP <=> Adenine. AMP + Diphosphate <=> Adenine + 5-Phospho-alpha-D-ribose 1-diphosphate (R00190, EC 2.4.2.7). Catalysed by adenine phosphoribosyltransferase: BBG19_1594.
  dATP <=> dADP. dATP + Pyruvate <=> dADP + Phosphoenolpyruvate (R01138, EC 2.7.1.40). Catalysed by pyruvate kinase: BBG19_0462.
  dADP <=> dAMP. ATP + dAMP <=> ADP + dADP (R01547, EC 2.7.4.3). Catalysed by adenylate kinase: BBG19_1087.
  Deoxyadenosine <=> Adenine. Deoxyadenosine + Orthophosphate <=> Adenine + 2-Deoxy-D-ribose 1-phosphate (R02557, EC 2.4.2.1). Catalysed by purine-nucleoside phosphorylase: BBG19_1162.
  1-(5'-Phosphoribosyl)-5-amino-4-imidazolecarboxamide <=> 5-Amino-4-imidazolecarboxyamide. 1-(5'-Phosphoribosyl)-5-amino-4-imidazolecarboxamide + Diphosphate <=> 5-Amino-4-imidazolecarboxyamide + 5-Phospho-alpha-D-ribose 1-diphosphate (R04378, EC 2.4.2.7). Catalysed by adenine phosphoribosyltransferase: BBG19_1594.
  Hypoxanthine <=> Deoxyinosine. Deoxyinosine + Orthophosphate <=> Hypoxanthine + 2-Deoxy-D-ribose 1-phosphate (R02748, EC 2.4.2.1). Catalysed by purine-nucleoside phosphorylase: BBG19_1162.
  IMP <=> Hypoxanthine. IMP + Diphosphate <=> Hypoxanthine + 5-Phospho-alpha-D-ribose 1-diphosphate (R01132, EC 2.4.2.8). Catalysed by hypoxanthine phosphoribosyltransferase: BBG19_0154.
  Dimethylallyl diphosphate <=> tRNA containing 6-isopentenyladenosine. Dimethylallyl diphosphate + tRNA adenine <=> Diphosphate + tRNA containing 6-isopentenyladenosine (R01122, EC 2.5.1.75). Catalysed by tRNA dimethylallyltransferase: BBG19_0716.
  D-Fructose <=> D-Fructose 6-phosphate. ATP + D-Fructose <=> ADP + D-Fructose 6-phosphate (R00760, EC 2.7.1.4). Catalysed by fructokinase: BBG19_1183.
  D-Fructose 1-phosphate <=> Glycerone phosphate. D-Fructose 1-phosphate <=> Glycerone phosphate + D-Glyceraldehyde (R02568, EC 4.1.2.13). Catalysed by fructose-bisphosphate aldolase, class II: BBG19_0463.
  alpha-D-Glucose <=> beta-D-Glucose (R01602, EC 5.1.3.3). Catalysed by aldose 1-epimerase: BBG19_1071.
  beta-D-Glucose <=> beta-D-Glucose 6-phosphate. ATP + beta-D-Glucose <=> ADP + beta-D-Glucose 6-phosphate (R01600, EC 2.7.1.2). Catalysed by glucokinase: BBG19_1337; glucokinase: BBG19_0526, BBG19_0527.
  Cytidine <=> Uridine. Cytidine + H2O <=> Uridine + Ammonia (R01878, EC 3.5.4.5). Catalysed by cytidine deaminase: BBG19_1179.
  CMP <=> Cytidine. ATP + Cytidine <=> ADP + CMP (R00513, EC 2.7.1.48). Catalysed by uridine kinase: BBG19_0522.
  CMP <=> Cytidine. UTP + Cytidine <=> UDP + CMP (R00516). Catalysed by uridine kinase: BBG19_0522.
  CMP <=> Cytidine. GTP + Cytidine <=> GDP + CMP (R00517, EC 2.7.1.48). Catalysed by uridine kinase: BBG19_0522.
  CMP <=> Cytidine. dATP + Cytidine <=> dADP + CMP (R01548). Catalysed by uridine kinase: BBG19_0522.
  CMP <=> Cytidine. dGTP + Cytidine <=> dGDP + CMP (R02091). Catalysed by uridine kinase: BBG19_0522.
  CMP <=> Cytidine. dCTP + Cytidine <=> dCDP + CMP (R02371). Catalysed by uridine kinase: BBG19_0522.
  CMP <=> Cytidine. dUTP + Cytidine <=> dUDP + CMP (R02372). Catalysed by uridine kinase: BBG19_0522.
  CDP <=> CMP. ATP + CMP <=> ADP + CDP (R00512, EC 2.7.4.25). Catalysed by CMP/dCMP kinase: BBG19_0754.
  dCTP <=> dUTP. dCTP + H2O <=> dUTP + Ammonia (R02325, EC 3.5.4.13). Catalysed by dCTP deaminase: BBG19_0809.
  dUDP <=> dUMP. ATP + dUMP <=> ADP + dUDP (R02098, EC 2.7.4.9). Catalysed by dTMP kinase: BBG19_1563.
  L-Serine <=> Dehydroalanine. L-Serine <=> Dehydroalanine + H2O (R00590, EC 4.3.1.17). Catalysed by L-serine dehydratase: BBG19_1141.
  L-Serine <=> 5,10-Methylenetetrahydromethanopterin. L-Serine + 5,6,7,8-Tetrahydromethanopterin <=> 5,10-Methylenetetrahydromethanopterin + Glycine + H2O (R09099, EC 2.1.2.1). Catalysed by glycine hydroxymethyltransferase: BBG19_0556.
  Chitin <=> N-Acetyl-D-glucosamine. Chitin + H2O <=> N-Acetyl-D-glucosamine + Chitin (R01206, EC 3.2.1.14). Catalysed by chitinase: BBG19_0538, BBG19_1684.
  Chitin <=> Chitobiose. Chitin + H2O <=> Chitobiose + Chitin (R02334, EC 3.2.1.14). Catalysed by chitinase: BBG19_0538, BBG19_1684.
  Chitobiose <=> N-Acetyl-D-glucosamine. Chitobiose + H2O <=> 2 N-Acetyl-D-glucosamine (R00022, EC 3.2.1.52). Catalysed by beta-N-acetylhexosaminidase: BBG19_0833.
  Uroporphyrinogen I <=> Coproporphyrinogen I. Uroporphyrinogen I <=> Coproporphyrinogen I + 4 CO2 (R04972, EC 4.1.1.37). Catalysed by uroporphyrinogen decarboxylase: BBG19_1624.
  Heme <=> Heme O. Heme + H2O + trans,trans-Farnesyl diphosphate <=> Heme O + Diphosphate (R07411, EC 2.5.1.141). Catalysed by heme o synthase: BBG19_0181.
  Hydroxyproline <=> L-1-Pyrroline-3-hydroxy-5-carboxylate. Hydroxyproline + NAD+ <=> L-1-Pyrroline-3-hydroxy-5-carboxylate + NADH + H+ (R03291, EC 1.5.1.2). Catalysed by pyrroline-5-carboxylate reductase: BBG19_0318.
  Hydroxyproline <=> L-1-Pyrroline-3-hydroxy-5-carboxylate. Hydroxyproline + NADP+ <=> L-1-Pyrroline-3-hydroxy-5-carboxylate + NADPH + H+ (R03293, EC 1.5.1.2). Catalysed by pyrroline-5-carboxylate reductase: BBG19_0318.
  alpha-D-Ribose 1-phosphate <=> D-Ribose 5-phosphate (R01057, EC 5.4.2.2, 5.4.2.7). Catalysed by phosphoglucomutase: BBG19_1282; phosphopentomutase: BBG19_1567.
  UMP <=> Uridine. UTP + Uridine <=> UDP + UMP (R00967). Catalysed by uridine kinase: BBG19_0522.
  UMP <=> Uridine. GTP + Uridine <=> GDP + UMP (R00968, EC 2.7.1.48). Catalysed by uridine kinase: BBG19_0522.
  UMP <=> Uridine. ITP + Uridine <=> IDP + UMP (R00970). Catalysed by uridine kinase: BBG19_0522.
  UMP <=> Uridine. dGTP + Uridine <=> dGDP + UMP (R01880). Catalysed by uridine kinase: BBG19_0522.
